Lactobacillus similis DSM 23365 = JCM 2765 (Tjmoutinho/Lactobacillus): Glyoxylate and dicarboxylate metabolism
Organism: Secundilactobacillus similis DSM 23365 = JCM 2765
7 reactions and 5 genes.
The model file names no subsystems; reactions are grouped by the subsystem or pathway that their identifiers have in BiGG, VMH, KEGG or MetaCyc, so a group may be only a fragment of its pathway.

1. (R)-Glycerate:NAD+ oxidoreductase, EC 1.1.1.60
   NAD + Glycerate ⇌ NADH + H+ + Tartronate semialdehyde  (cytosol)
   Genes: 1423804_._4_._peg_._416 or 1423804_._4_._peg_._416

2. (R)-Glycerate:NADP+ oxidoreductase, EC 1.1.1.60
   NADP + Glycerate ⇌ NADPH + H+ + Tartronate semialdehyde  (cytosol)
   Genes: 1423804_._4_._peg_._416 or 1423804_._4_._peg_._416

3. Glycolate:NADP+ oxidoreductase, EC 1.1.1.26, 1.1.1.79
   NADP + Glycolate ⇌ NADPH + Glyoxalate + H+  (cytosol)
   Genes: 1423804_._4_._peg_._1436 and 1423804_._4_._peg_._1436

4. Glycolate:NAD+ oxidoreductase, EC 1.1.1.26, 1.1.1.29, 1.1.99.14
   NAD + Glycolate ⇌ NADH + Glyoxalate + H+  (cytosol)
   Genes: (1423804_._4_._peg_._1436 and 1423804_._4_._peg_._1436) or 1423804_._4_._peg_._1436

5. Oxalate:CoA ligase (AMP-forming), EC 6.2.1.8
   ATP + CoA + Oxalate ⇌ PPi + AMP + Oxalyl-CoA  (cytosol)
   Genes: 1423804_._4_._peg_._3147

6. glycine synthase, EC 1.4.4.2, 1.8.1.4, 2.1.2.10
   NAD + Glycine + Tetrahydrofolate ⇌ NADH + CO2 + NH3 + 5-10-Methylenetetrahydrofolate  (cytosol)
   Genes: 1423804_._4_._peg_._3204

7. hydroxypyruvate carboxy-lyase (glycolaldehyde-forming), EC 4.1.1.40
   H+ + Hydroxypyruvate ⇌ CO2 + Glycolaldehyde  (cytosol)
   Genes: 1423804_._4_._peg_._506

Genes: 1423804_._4_._peg_._416, 1423804_._4_._peg_._1436, 1423804_._4_._peg_._3147, 1423804_._4_._peg_._3204, 1423804_._4_._peg_._506